A KEGG organism pathway
Organism: Escherichia coli NA114 (UPEC) (Prokaryotes > Bacteria > Enterobacteria > Escherichia)
Projected from a reference pathway through KEGG orthologs, so not all of it need apply to this organism.

## Genes
* ECNA114_0085: D-alanine--D-alanine ligase [K01921; EC 6.3.2.4]
* ECNA114_0356: D-alanyl-D-alanine ligase [K01921; EC 6.3.2.4]
* dadX (ECNA114_1328): Alanine racemase [K01775; EC 5.1.1.1]
* alr (ECNA114_4213): Alanine racemase [K01775; EC 5.1.1.1]
* murF (ECNA114_0079): UDP-N-acetylmuramoylalanyl-D-glutamyl-2,6-diaminopimelate--D-alanyl-D-alanine ligase [K01929; EC 6.3.2.10]
* mraY (ECNA114_0080): Phospho-N-acetylmuramoyl-pentapeptide-transferase [K01000; EC 2.7.8.13]
* murG (ECNA114_0083): undecaprenyldiphospho-muramoylpentapeptide beta-N-acetylglucosaminyltransferase [K02563; EC 2.4.1.227]

The pathway described above: Vancomycin resistance - Escherichia coli NA114 (UPEC)
KEGG pathway ena01502
Class: Human Diseases > Drug resistance: antimicrobial

Vancomycin (VCM) is a glycopeptide antibiotic agent that inhibits the synthesis of peptidolgycan in the production of bacterial cell walls. It is active in most Gram-positive bacteria and acts by binding to the D-Ala-D-Ala C-terminus of pentapeptide, thus blocking the addition of subunits to the peptidoglycan backbone. The resistance to VCM was first described among enterococci in the late 1980s in Europe. Subsequently, vancomycin-resistant enteococci (VRE) have been observed in many countries. The genes encoding resistance are carried on plasmids that can tranfer themselves from cell to cell and on tranponsons that can jump from plamids to the chromosome. Up to now, at least six resistance operon types are characterized, namely VanA, VanB, VanC, VanD, VanE and VanG. The VanA and VanB operons are detected on plasmids or in the chromosome, whereas the rest are found in the chromosome. In addition, Streptomyces, which is non-pathogenic, non-glycopeptide-producing actinomycete, also shows high-level resistance to VCM. In Streptomyces, novel genes (vanK and vanJ) are characterized with no counterparts found in the resistance clusters of pathogenic bacteria. The expression of vancomycin resistance pathway is induced by the VanS-VanR two component system, and D-Ala-D-Lac or D-Ala-D-Ser dipsipeptides are formed in place of D-Ala-D-Ala dipeptide. Thus, VCM cannot bind to pentadepsipeptide[D-Lac] or pentadepsipeptide[D-Ser]. The D-Ala-D-Lac variation shows high levels of resistance to VCM, especially in VanA type, wheras the D-Ala-D-Ser variation shows low levels of resistance. The modified pepidoglycan can interact with cross-linking enzymes (PBPs), thus cell wall is successfully formed.

## Related pathways
* Peptidoglycan biosynthesis
